A KEGG organism pathway
Organism: Mycobacterium tuberculosis variant bovis BCG Korea 1168P (Prokaryotes > Bacteria > Actinomycetota > Mycobacterium)
Genes are placed on KEGG's reference pathway by orthology. The organism may not use every step.
Only part of this genome's gene assignments is listed here.

## Reactions
  5-Aminopentanoate <=> 5-Oxopentanoate. 5-Aminopentanoate + 2-Oxoglutarate <=> 5-Oxopentanoate + L-Glutamate (R02274, EC 2.6.1.48). Catalysed by 4-aminobutyrate aminotransferase / (S)-3-amino-2-methylpropionate transaminase / 5-aminovalerate transaminase: K60_026920.
  5-Oxopentanoate <=> Glutarate. 5-Oxopentanoate + NAD+ + H2O <=> Glutarate + NADH + H+ (R02401, EC 1.2.1.20). Catalysed by succinate-semialdehyde dehydrogenase / glutarate-semialdehyde dehydrogenase: K60_002550, K60_018190.
  Glutaryl-CoA => Crotonoyl-CoA. Glutaryl-CoA + Electron-transferring flavoprotein <=> Crotonoyl-CoA + Reduced electron-transferring flavoprotein + CO2 (R02488, EC 1.3.8.6). Catalysed by glutaryl-CoA dehydrogenase: K60_004200.
  Crotonoyl-CoA => (S)-3-Hydroxybutanoyl-CoA. (S)-3-Hydroxybutanoyl-CoA <=> Crotonoyl-CoA + H2O (R03026, EC 4.2.1.17). Catalysed by enoyl-CoA hydratase: K60_011500, K60_015780, K60_025810, K60_031520; 3-hydroxyacyl-CoA dehydrogenase / enoyl-CoA hydratase / 3-hydroxybutyryl-CoA epimerase: K60_009180.
  (S)-3-Hydroxybutanoyl-CoA <=> Acetoacetyl-CoA. (S)-3-Hydroxybutanoyl-CoA + NAD+ <=> Acetoacetyl-CoA + NADH + H+ (R01975, EC 1.1.1.35). Catalysed by 3-hydroxyacyl-CoA dehydrogenase / enoyl-CoA hydratase / 3-hydroxybutyryl-CoA epimerase: K60_009180.
  Acetoacetyl-CoA => Acetyl-CoA. 2 Acetyl-CoA <=> CoA + Acetoacetyl-CoA (R00238, EC 2.3.1.16, 2.3.1.9). Catalysed by acetyl-CoA C-acetyltransferase: K60_002650, K60_009170, K60_009770, K60_011540, K60_014220, K60_019540, K60_036580, K60_036840, K60_036940.
  L-2-Aminoadipate 6-semialdehyde <=> L-2-Aminoadipate (R13037). Catalysed by L-aminoadipate-semialdehyde dehydrogenase: K60_034230.
  Enzyme N6-(dihydrolipoyl)lysine => Enzyme N6-(lipoyl)lysine. Enzyme N6-(dihydrolipoyl)lysine + NAD+ <=> Enzyme N6-(lipoyl)lysine + NADH + H+ (R07618, EC 1.8.1.4). Catalysed by dihydrolipoyl dehydrogenase: K60_004880.
  (S)-5-Amino-3-oxohexanoic acid => Acetoacetate + L-3-Aminobutyryl-CoA. (S)-5-Amino-3-oxohexanoic acid + Acetyl-CoA <=> L-3-Aminobutyryl-CoA + Acetoacetate (R10564, EC 2.3.1.247). Catalysed by 3-keto-5-aminohexanoate cleavage enzyme: K60_018050.
  4-Trimethylammoniobutanal => 4-Trimethylammoniobutanoate. 4-Trimethylammoniobutanal + NAD+ + H2O <=> 4-Trimethylammoniobutanoate + NADH + H+ (R03283, EC 1.2.1.3). Catalysed by aldehyde dehydrogenase (NAD+): K60_001630, K60_002430, K60_008210.

The pathway described above: Lysine degradation - Mycobacterium tuberculosis variant bovis BCG Korea 1168P
KEGG pathway mbk00310
Class: Metabolism > Amino acid metabolism
